A KEGG organism pathway
Organism: Sphingobium sp. EP60837 (Prokaryotes > Bacteria > Alphaproteobacteria > Sphingobium)
Derived from the reference map by orthology, which does not show that the pathway is active here.

Genes:
- EP837_00014: DNA-(apurinic or apyrimidinic site) lyase [K10773; EC 3.2.2.-, 4.2.99.18]
- EP837_01928: Uracil-DNA glycosylase [K03648; EC 3.2.2.27]
- mutY (EP837_01540): putative A/G-specific adenine glycosylase YfhQ [K03575; EC 3.2.2.31]
- EP837_03573: DNA-3-methyladenine glycosylase II [K03652; EC 3.2.2.21]
- mutM (EP837_01074): DNA-formamidopyrimidine glycosylase [K10563; EC 3.2.2.23, 4.2.99.18]
- alkA (EP837_01904): DNA-3-methyladenine glycosylase II [K01247; EC 3.2.2.21]
- EP837_00137: DNA-directed DNA polymerase [K21929; EC 3.2.2.27]
- EP837_00312: uncharacterized protein [K21929; EC 3.2.2.27]
- EP837_01657: DNA-directed DNA polymerase [K21929; EC 3.2.2.27]
- xthA (EP837_00748): Exodeoxyribonuclease III [K01142; EC 3.1.11.2]
- EP837_01140: Exodeoxyribonuclease III [K01142; EC 3.1.11.2]
- EP837_01480: Exodeoxyribonuclease III [K01142; EC 3.1.11.2]
- dpo1 (EP837_00905): DNA-directed DNA polymerase [K02335; EC 2.7.7.7]
- recJ (EP837_01166): Single-stranded-DNA-specific exonuclease RecJ [K07462; EC 3.1.-.-]
- ligA (EP837_00603): DNA ligase (NAD(+)) [K01972; EC 6.5.1.2]

This pathway is Base excision repair - Sphingobium sp. EP60837.
KEGG pathway sphb03410
Class: Genetic Information Processing > Replication and repair
